Xenobiotics metabolism in Homo sapiens
Subsystem of blankName (saracardoso/Metabolic_Models), a genome-scale metabolic model of Homo sapiens. It holds 122 reactions and 98 genes.

- benzo[a]pyrene + H+ + NADPH + O2 -> benzo[a]pyrene-9,10-oxide + H2O + NADP+ in the cytosol. MAR06992 (EC 1.14.14.1), encoded by CYP3A43 or CYP3A5 or CYP2C18 or CYP1B1 or CYP2C9 or CYP2C8 or CYP1A1 or CYP3A4 or CYP3A7 or CYP2C19 or CYP3A7-CYP3A51P. Closed in the default model.
- benzo[a]pyrene-9,10-oxide -> 9-hydroxybenzo[a]pyrene in the cytosol. MAR06997, no gene assigned. Closed in the default model.
- 9-hydroxybenzo[a]pyrene + H+ + NADPH + O2 -> 9-hydroxybenzo[a]pyrene-4,5-oxide + H2O + NADP+ in the cytosol. MAR07000 (EC 1.14.14.1), encoded by CYP3A43 or CYP3A5 or CYP2C18 or CYP1B1 or CYP2C9 or CYP2C8 or CYP1A1 or CYP3A4 or CYP3A7 or CYP2C19 or CYP3A7-CYP3A51P. Closed in the default model.
- benzo[a]pyrene + H+ + NADPH + O2 -> benzo[a]pyrene-7,8-oxide + H2O + NADP+ in the cytosol. MAR06993 (EC 1.14.14.1), encoded by CYP3A43 or CYP3A5 or CYP2C18 or CYP1B1 or CYP2C9 or CYP2C8 or CYP1A1 or CYP3A4 or CYP3A7 or CYP2C19 or CYP3A7-CYP3A51P. Closed in the default model.
- benzo[a]pyrene-7,8-oxide + H2O -> benzo[a]pyrene-7,8-diol in the cytosol. MAR06996 (EC 3.3.2.9), encoded by EPHX1. Closed in the default model.
- benzo[a]pyrene-7,8-diol + GSH + H+ -> 7,8-dihydro-7-hydroxy-8-S-glutathionyl-benzo[a]pyrene + H2O in the cytosol. MAR06998 (EC 2.5.1.18), encoded by MGST1 or GSTO2 or GSTP1 or MGST2 or GSTT2 or GSTM1 or GSTM5 or GSTM3 or MGST3 or GSTO1 or GSTM4 or GSTA4 or GSTA3 or GSTA5 or GSTK1 or GSTM2 or GSTA1 or GSTA2. Closed in the default model.
- benzo[a]pyrene-7,8-diol + H+ + NADPH + O2 -> benzo[a]pyrene-7,8-dihydrodiol-9,10-oxide + H2O + NADP+ in the cytosol. MAR06999 (EC 1.14.14.1), encoded by CYP3A43 or CYP3A5 or CYP2C18 or CYP1B1 or CYP2C9 or CYP2C8 or CYP1A1 or CYP3A4 or CYP3A7 or CYP2C19 or CYP3A7-CYP3A51P. Closed in the default model.
- benzo[a]pyrene + H+ + NADPH + O2 -> benzo[a]pyrene-4,5-oxide + H2O + NADP+ in the cytosol. MAR06994 (EC 1.14.14.1), encoded by CYP3A43 or CYP3A5 or CYP2C18 or CYP1B1 or CYP2C9 or CYP2C8 or CYP1A1 or CYP3A4 or CYP3A7 or CYP2C19 or CYP3A7-CYP3A51P. Closed in the default model.
- 4,5-dihydro-4-hydroxy-5-S-glutathionyl-benzo[a]pyrene -> benzo[a]pyrene-4,5-oxide + GSH + H+ in the cytosol. MAR06995 (EC 2.5.1.18), encoded by MGST1 or GSTO2 or GSTP1 or MGST2 or GSTT2 or GSTM1 or GSTM5 or GSTM3 or MGST3 or GSTO1 or GSTM4 or GSTA4 or GSTA3 or GSTA5 or GSTK1 or GSTM2 or GSTA1 or GSTA2. Closed in the default model.
- (1R,2S)-naphthalene 1,2-oxide + GSH -> (1R)-hydroxy-(2R)-glutathionyl-1,2-dihydronaphthalene + H+ in the cytosol. MAR07003 (EC 2.5.1.18), encoded by MGST1 or GSTO2 or GSTP1 or MGST2 or GSTT2 or GSTM1 or GSTM5 or GSTM3 or MGST3 or GSTO1 or GSTM4 or GSTA4 or GSTA3 or GSTA5 or GSTK1 or GSTM2 or GSTA1 or GSTA2. Closed in the default model.
- (1S,2R)-naphthalene 1,2-oxide + GSH -> (1S)-hydroxy-(2S)-glutathionyl-1,2-dihydronaphthalene + H+ in the cytosol. MAR07013 (EC 2.5.1.18), encoded by MGST1 or GSTO2 or GSTP1 or MGST2 or GSTT2 or GSTM1 or GSTM5 or GSTM3 or MGST3 or GSTO1 or GSTM4 or GSTA4 or GSTA3 or GSTA5 or GSTK1 or GSTM2 or GSTA1 or GSTA2. Closed in the default model.
- aflatoxin B1-exo-8,9-epoxide + GSH + H+ -> aflatoxin B1-exo-8,9-epoxide-GSH in the cytosol. MAR07022 (EC 2.5.1.18), encoded by MGST1 or GSTO2 or GSTP1 or MGST2 or GSTT2 or GSTM1 or GSTM5 or GSTM3 or MGST3 or GSTO1 or GSTM4 or GSTA4 or GSTA3 or GSTA5 or GSTK1 or GSTM2 or GSTA1 or GSTA2. Closed in the default model.
- GSH + trichloroethene -> hydrochloride + S-(1,2-dichlorovinyl)glutathione in the cytosol. MAR07029 (EC 2.5.1.18), encoded by MGST1 or GSTO2 or GSTP1 or MGST2 or GSTT2 or GSTM1 or GSTM5 or GSTM3 or MGST3 or GSTO1 or GSTM4 or GSTA4 or GSTA3 or GSTA5 or GSTK1 or GSTM2 or GSTA1 or GSTA2. Closed in the default model.
- bromobenzene-3,4-oxide + GSH + H+ -> 3,4-dihydro-3-hydroxy-4-S-glutathionyl bromobenzene in the cytosol. MAR07041 (EC 2.5.1.18), encoded by MGST1 or GSTO2 or GSTP1 or MGST2 or GSTT2 or GSTM1 or GSTM5 or GSTM3 or MGST3 or GSTO1 or GSTM4 or GSTA4 or GSTA3 or GSTA5 or GSTK1 or GSTM2 or GSTA1 or GSTA2. Closed in the default model.
- bromobenzene-2,3-oxide + GSH + H+ -> 2,3-dihydro-2-S-glutathionyl-3-hydroxy bromobenzene in the cytosol. MAR07050 (EC 2.5.1.18), encoded by MGST1 or GSTO2 or GSTP1 or MGST2 or GSTT2 or GSTM1 or GSTM5 or GSTM3 or MGST3 or GSTO1 or GSTM4 or GSTA4 or GSTA3 or GSTA5 or GSTK1 or GSTM2 or GSTA1 or GSTA2. Closed in the default model.
- 1-nitronaphthalene-5,6-oxide + GSH + H+ -> 1-nitro-5-hydroxy-6-glutathionyl-5,6-dihydronaphthalene in the cytosol. MAR07079 (EC 2.5.1.18), encoded by MGST1 or GSTO2 or GSTP1 or MGST2 or GSTT2 or GSTM1 or GSTM5 or GSTM3 or MGST3 or GSTO1 or GSTM4 or GSTA4 or GSTA3 or GSTA5 or GSTK1 or GSTM2 or GSTA1 or GSTA2. Closed in the default model.
- 1-nitronaphthalene-5,6-oxide + GSH + H+ -> 1-nitro-5-glutathionyl-6-hydroxy-5,6-dihydronaphthalene in the cytosol. MAR07080 (EC 2.5.1.18), encoded by MGST1 or GSTO2 or GSTP1 or MGST2 or GSTT2 or GSTM1 or GSTM5 or GSTM3 or MGST3 or GSTO1 or GSTM4 or GSTA4 or GSTA3 or GSTA5 or GSTK1 or GSTM2 or GSTA1 or GSTA2. Closed in the default model.
- 1-nitronaphthalene-7,8-oxide + GSH + H+ -> 1-nitro-7-hydroxy-8-glutathionyl-7,8-dihydronaphthalene in the cytosol. MAR07083 (EC 2.5.1.18), encoded by MGST1 or GSTO2 or GSTP1 or MGST2 or GSTT2 or GSTM1 or GSTM5 or GSTM3 or MGST3 or GSTO1 or GSTM4 or GSTA4 or GSTA3 or GSTA5 or GSTK1 or GSTM2 or GSTA1 or GSTA2. Closed in the default model.
- 1-nitronaphthalene-7,8-oxide + GSH + H+ -> 1-nitro-7-glutathionyl-8-hydroxy-7,8-dihydronaphthalene in the cytosol. MAR07084 (EC 2.5.1.18), encoded by MGST1 or GSTO2 or GSTP1 or MGST2 or GSTT2 or GSTM1 or GSTM5 or GSTM3 or MGST3 or GSTO1 or GSTM4 or GSTA4 or GSTA3 or GSTA5 or GSTK1 or GSTM2 or GSTA1 or GSTA2. Closed in the default model.
- 2,2-dichloroacetaldehyde + GSH + H+ -> S-(2,2-dichloro-1-hydroxy)ethyl glutathione in the cytosol. MAR07089 (EC 2.5.1.18), encoded by MGST1 or GSTO2 or GSTP1 or MGST2 or GSTT2 or GSTM1 or GSTM5 or GSTM3 or MGST3 or GSTO1 or GSTM4 or GSTA4 or GSTA3 or GSTA5 or GSTK1 or GSTM2 or GSTA1 or GSTA2. Closed in the default model.
- 2-bromoacetaldehyde + GSH -> 2 H+ + hydrobromic acid + S-(formylmethyl)glutathione in the cytosol. MAR07100 (EC 2.5.1.18), encoded by MGST1 or GSTO2 or GSTP1 or MGST2 or GSTT2 or GSTM1 or GSTM5 or GSTM3 or MGST3 or GSTO1 or GSTM4 or GSTA4 or GSTA3 or GSTA5 or GSTK1 or GSTM2 or GSTA1 or GSTA2. Closed in the default model.
- 3 H+ + S-(formylmethyl)glutathione -> S-(2-hydroxyethyl)glutathione in the cytosol. MAR07106, no gene assigned. Closed in the default model.
- 1,2-dibromoethane + GSH -> glutathione episulfonium ion + 2 H+ + 2 hydrobromic acid in the cytosol. MAR07103, encoded by MGST1 or GSTO2 or GSTP1 or MGST2 or GSTT2 or GSTT2B or GSTM1 or GSTM5 or GSTM3 or MGST3 or GSTO1 or GSTM4 or GSTA4 or GSTA3 or GSTA5 or GSTK1 or GSTM2 or GSTA1 or GSTA2. Closed in the default model.
- glutathione episulfonium ion + H2O -> S-(2-hydroxyethyl)glutathione in the cytosol. MAR07104, no gene assigned. Closed in the default model.
- H+ + NADPH + naphthalene + O2 -> (1R,2S)-naphthalene 1,2-oxide + H2O + NADP+ in the cytosol. MAR07001 (EC 1.14.14.1), encoded by CYP3A43 or CYP3A5 or CYP2C18 or CYP1B1 or CYP2C9 or CYP2C8 or CYP1A1 or CYP3A4 or CYP3A7 or CYP2C19 or CYP3A7-CYP3A51P. Closed in the default model.
- (1R,2S)-naphthalene 1,2-oxide + H2O -> 1,2-dihydronaphthalene-1,2-diol in the cytosol. MAR07004 (EC 3.3.2.9), encoded by EPHX1. Closed in the default model.
- 1,2-dihydronaphthalene-1,2-diol + NADP+ -> H+ + NADPH + naphthalene-1,2-diol in the cytosol. MAR07005 (EC 1.3.1.20), encoded by DHDH or AKR1C2 or AKR1C1 or AKR1C3 or AKR1C4. Closed in the default model.
- naphthalene-1,2-diol -> 1,2-naphthoquinone + 2 H+ in the cytosol. MAR07006, no gene assigned. Closed in the default model.
- 1,2-dihydronaphthalene-1,2-diol + H+ + NADPH + O2 -> 1,2-dihydroxy-3,4-epoxy-1,2,3,4-tetrahydronaphthalene + H2O + NADP+ in the cytosol. MAR07007, no gene assigned. Closed in the default model.
- (1R,2S)-naphthalene 1,2-oxide -> 1-naphthol in the cytosol. MAR07008, no gene assigned. Closed in the default model.
- 1-naphthol + H+ + NADPH + O2 -> 1,4-dihydroxynaphthalene + H2O + NADP+ in the cytosol. MAR07009, no gene assigned. Closed in the default model.
- 1,4-dihydroxynaphthalene -> 1,4-naphthoquinone + 2 H+ in the cytosol. MAR07010, no gene assigned. Closed in the default model.
- (1R,2S)-naphthalene 1,2-oxide -> 2-naphthol in the cytosol. MAR07011, no gene assigned. Closed in the default model.
- 2-naphthol + H+ + NADPH + O2 -> H2O + NADP+ + naphthalene-1,2-diol in the cytosol. MAR07012, no gene assigned. Closed in the default model.
- H+ + NADPH + naphthalene + O2 -> (1S,2R)-naphthalene 1,2-oxide + H2O + NADP+ in the cytosol. MAR07002 (EC 1.14.14.1), encoded by CYP3A43 or CYP3A5 or CYP2C18 or CYP1B1 or CYP2C9 or CYP2C8 or CYP1A1 or CYP3A4 or CYP3A7 or CYP2C19 or CYP3A7-CYP3A51P. Closed in the default model.
- (1S,2R)-naphthalene 1,2-oxide + H2O -> 1,2-dihydronaphthalene-1,2-diol in the cytosol. MAR07014 (EC 3.3.2.9), encoded by EPHX1. Closed in the default model.
- (1S,2R)-naphthalene 1,2-oxide -> 1-naphthol in the cytosol. MAR07015, no gene assigned. Closed in the default model.
- (1S,2R)-naphthalene 1,2-oxide -> 2-naphthol in the cytosol. MAR07016, no gene assigned. Closed in the default model.
- aflatoxin B1 + H+ + NADPH + O2 -> aflatoxin Q1 + H2O + NADP+ in the cytosol. MAR07017 (EC 1.14.14.1), encoded by CYP3A43 or CYP3A5 or CYP2C18 or CYP1B1 or CYP2C9 or CYP2C8 or CYP1A1 or CYP3A4 or CYP3A7 or CYP2C19. Closed in the default model.
- aflatoxin B1 + H+ + NADPH + O2 -> aflatoxin M1 + H2O + NADP+ in the cytosol. MAR07018 (EC 1.14.14.1), encoded by CYP1A2. Closed in the default model.
- aflatoxin M1 + H+ + NADPH + O2 -> aflatoxin M1-8,9-epoxide + H2O + NADP+ in the cytosol. MAR07019 (EC 1.14.14.1), encoded by CYP3A43 or CYP3A5 or CYP2C18 or CYP1B1 or CYP2C9 or CYP2C8 or CYP1A1 or CYP3A4 or CYP3A7 or CYP2C19. Closed in the default model.
- aflatoxin B1 + H+ + NADPH + O2 -> aflatoxin B1-endo-8,9-epoxide + H2O + NADP+ in the cytosol. MAR07020 (EC 1.14.14.1), encoded by CYP1A2. Closed in the default model.
- aflatoxin B1 + H+ + NADPH + O2 -> aflatoxin B1-exo-8,9-epoxide + H2O + NADP+ in the cytosol. MAR07021 (EC 1.14.14.1), encoded by CYP3A43 or CYP3A5 or CYP2C18 or CYP1B1 or CYP2C9 or CYP2C8 or CYP1A1 or CYP3A4 or CYP3A7 or CYP2C19 or CYP3A7-CYP3A51P. Closed in the default model.
- aflatoxin B1-exo-8,9-epoxide + H2O -> aflatoxin B1 diol in the cytosol. MAR07023 (EC 3.3.2.9), encoded by EPHX1. Closed in the default model.
- aflatoxin B1 diol -> aflatoxin B1 dialdehyde + H+ in the cytosol. MAR07024, no gene assigned. Closed in the default model.
- aflatoxin B1 dialdehyde + 2 H+ -> 1,2,3,4-tetrahydro-alpha,7-dihydroxy-beta-(hydroxymethyl)-9-methoxy-3,4-dioxocyclopenta[c][1]benzopyran-6-propanal in the cytosol. MAR07025 (EC 1.1.1.11), encoded by AKR7A2 or AKR7A3. Closed in the default model.
- 1,2,3,4-tetrahydro-alpha,7-dihydroxy-beta-(hydroxymethyl)-9-methoxy-3,4-dioxocyclopenta[c][1]benzopyran-6-propanal + 3 H+ -> 6-[2,3-dihydroxy-1-(hydroxymethyl)propyl]-1,2-dihydro-7-hydroxy-9-methoxy-cyclopenta[c][1]benzopyran-3,4-dione in the cytosol. MAR07026 (EC 1.1.1.11), encoded by AKR7A2 or AKR7A3. Closed in the default model.
- aflatoxin B1 dialdehyde + 2 H+ -> alpha-(1,2-dihydroxyethyl)-1,2,3,4-tetrahydro-7-hydroxy-9-methoxy-3,4-dioxocyclopenta[c][1]benzopyran-6-acetaldehyde in the cytosol. MAR07027 (EC 1.1.1.11), encoded by AKR7A2 or AKR7A3. Closed in the default model.
- alpha-(1,2-dihydroxyethyl)-1,2,3,4-tetrahydro-7-hydroxy-9-methoxy-3,4-dioxocyclopenta[c][1]benzopyran-6-acetaldehyde + 3 H+ -> 6-[2,3-dihydroxy-1-(hydroxymethyl)propyl]-1,2-dihydro-7-hydroxy-9-methoxy-cyclopenta[c][1]benzopyran-3,4-dione in the cytosol. MAR07028 (EC 1.1.1.11), encoded by AKR7A2 or AKR7A3. Closed in the default model.
- H+ + NADPH + O2 + trichloroethene -> H2O + NADP+ + TAG epoxide in the cytosol. MAR07030 (EC 1.14.14.1), encoded by CYP3A43 or CYP3A5 or CYP2C18 or CYP1B1 or CYP2C9 or CYP2C8 or CYP1A1 or CYP3A4 or CYP3A7 or CYP2C19 or CYP3A7-CYP3A51P. Closed in the default model.
- TAG epoxide -> dichloroacetyl chloride in the cytosol. MAR07031, no gene assigned. Closed in the default model.
- dichloroacetyl chloride + 2 NADPH + O2 -> chloride + dichloroacetate + H2O + 2 NADP+ in the cytosol. MAR07032, no gene assigned. Closed in the default model.
- H+ + NADPH + O2 + trichloroethene -> chloral + H2O + NADP+ in the cytosol. MAR07033 (EC 1.14.14.1), encoded by CYP3A43 or CYP3A5 or CYP2C18 or CYP1B1 or CYP2C9 or CYP2C8 or CYP1A1 or CYP3A4 or CYP3A7 or CYP2C19 or CYP3A7-CYP3A51P. Closed in the default model.
- chloral + H2O -> chloral hydrate in the cytosol. MAR07034, no gene assigned. Closed in the default model.
- chloral hydrate + NAD+ -> 2 H+ + NADH + trichloroacetate in the cytosol. MAR07035 (EC 1.2.1.5), encoded by ALDH3B1 or ALDH3A1 or ALDH3B2 or ALDH1A3. Closed in the default model.
- NADPH + trichloroacetate -> chloride + dichloroacetate + NADP+ in the cytosol. MAR07037, no gene assigned. Closed in the default model.
- chloral hydrate + H+ + NADH -> H2O + NAD+ + trichloroethanol in the cytosol. MAR07038 (EC 1.1.1.1), encoded by ADHFE1 or ADH6 or ADH1A or ADH7 or ADH1B or ADH5 or ADH4 or ADH1C. Closed in the default model.
- H+ + 2 NADPH + 2 O2 + trichloroethanol -> 3 H2O + 2 NADP+ + trichloroacetate in the cytosol. MAR07036 (EC 1.14.14.1), encoded by CYP3A43 or CYP3A5 or CYP2C18 or CYP1B1 or CYP2C9 or CYP2C8 or CYP1A1 or CYP3A4 or CYP3A7 or CYP2C19 or CYP3A7-CYP3A51P. Closed in the default model.
- trichloroethanol + UDP-glucuronate -> H+ + trichloroethanol glucuronide + UDP in the cytosol. MAR07039 (EC 2.4.1.17), encoded by UGT2B10 or UGT2A3 or UGT2B28 or UGT3A1 or UGT2B4 or UGT1A6 or UGT3A2 or UGT2B7 or UGT2A1 or UGT2B15 or UGT2B17 or UGT2B11 or UGT1A5 or UGT1A9 or UGT1A1 or UGT1A8 or UGT1A10 or UGT1A3 or UGT1A7 or UGT1A4. Closed in the default model.
- bromobenzene + H+ + NADPH + O2 -> bromobenzene-3,4-oxide + H2O + NADP+ in the cytosol. MAR07040 (EC 1.14.14.1), encoded by CYP3A43 or CYP3A5 or CYP2C18 or CYP1B1 or CYP2C9 or CYP2C8 or CYP1A1 or CYP3A4 or CYP3A7 or CYP2C19 or CYP3A7-CYP3A51P. Closed in the default model.
- bromobenzene-3,4-oxide + H2O -> bromobenzene-3,4-dihydrodiol in the cytosol. MAR07042 (EC 3.3.2.9), encoded by EPHX1. Closed in the default model.
- bromobenzene-3,4-dihydrodiol -> 4-bromocatechol + 2 H+ in the cytosol. MAR07047, no gene assigned. Closed in the default model.
- 4-bromocatechol -> 4-bromo-3,5-cyclohexadiene-1,2-dione + 2 H+ in the cytosol. MAR07046, no gene assigned. Closed in the default model.
- bromobenzene-3,4-oxide -> 4-bromophenol in the cytosol. MAR07043, no gene assigned. Closed in the default model.
- 4-bromophenol + H+ + NADPH + O2 -> 4-bromophenol-2,3-epoxide + H2O + NADP+ in the cytosol. MAR07044 (EC 1.14.14.1), encoded by CYP2E1. Closed in the default model.
- 4-bromophenol-2,3-epoxide -> 4-bromocatechol in the cytosol. MAR07045, no gene assigned. Closed in the default model.
- bromobenzene + H+ + NADPH + O2 -> bromobenzene-2,3-oxide + H2O + NADP+ in the cytosol. MAR07048 (EC 1.14.14.1), encoded by CYP3A43 or CYP3A5 or CYP2C18 or CYP1B1 or CYP2C9 or CYP2C8 or CYP1A1 or CYP3A4 or CYP3A7 or CYP2C19 or CYP3A7-CYP3A51P. Closed in the default model.
- 2-bromophenol -> bromobenzene-2,3-oxide in the cytosol. MAR07049, no gene assigned. Closed in the default model.
- 7,12-dimethylbenz[a]anthracene + H+ + NADPH + O2 -> 1a,11b-dihydro-4,9-dimethylbenz[a]anthra[3,4-b]oxirene + H2O + NADP+ in the cytosol. MAR07052 (EC 1.14.14.1), encoded by CYP1B1. Closed in the default model.
- 1a,11b-dihydro-4,9-dimethylbenz[a]anthra[3,4-b]oxirene + H2O -> trans-3,4-dihydro-3,4-dihydroxy-7,12-dimethylbenz[a]anthracene in the cytosol. MAR07055 (EC 3.3.2.9), encoded by EPHX1. Closed in the default model.
- H+ + NADPH + O2 + trans-3,4-dihydro-3,4-dihydroxy-7,12-dimethylbenz[a]anthracene -> (1aalpha,2beta,3alpha,11calpha)-1a,2,3,11c-tetrahydro-6,11-dimethylbenzo[6,7]phenanthro[3,4-b]oxirene-2,3-diol + H2O + NADP+ in the cytosol. MAR07056 (EC 1.14.14.1), encoded by CYP3A43 or CYP3A5 or CYP2C18 or CYP1B1 or CYP2C9 or CYP2C8 or CYP1A1 or CYP3A4 or CYP3A7 or CYP2C19 or CYP3A7-CYP3A51P. Closed in the default model.
- 7,12-dimethylbenz[a]anthracene + H+ + NADPH + O2 -> 7-hydroxymethyl-12-methylbenz[a]anthracene + H2O + NADP+ in the cytosol. MAR07053 (EC 1.14.14.1), encoded by CYP3A43 or CYP3A5 or CYP2C18 or CYP1B1 or CYP2C9 or CYP2C8 or CYP1A1 or CYP3A4 or CYP3A7 or CYP2C19. Closed in the default model.
- 7-hydroxymethyl-12-methylbenz[a]anthracene + PAPS -> 7-hydroxymethyl-12-methylbenz[a]anthracene sulfate + PAP in the cytosol. MAR07057 (EC 2.8.2.14), encoded by SULT2A1. Closed in the default model.
- 7,12-dimethylbenz[a]anthracene + H+ + NADPH + O2 -> 7,12-dimethylbenz[a]anthracene 5,6-oxide + H2O + NADP+ in the cytosol. MAR07054 (EC 1.14.14.1), encoded by CYP3A43 or CYP3A5 or CYP2C18 or CYP1B1 or CYP2C9 or CYP2C8 or CYP1A1 or CYP3A4 or CYP3A7 or CYP2C19 or CYP3A7-CYP3A51P. Closed in the default model.
- 7,12-dimethylbenz[a]anthracene 5,6-oxide + H2O -> trans-5,6-dihydro-5,6-dihydroxy-7,12-dimethylbenz[a]anthracene in the cytosol. MAR07058 (EC 3.3.2.9), encoded by EPHX1. Closed in the default model.
- 4-(n-nitrosomethylamino)-1-(3-pyridyl)-1-butanone + H+ + NADPH -> 4-(methylnitrosamino)-1-(3-pyridyl)-1-butanol + NADP+ in the cytosol. MAR07059 (EC 1.1.1.146, 1.1.1.184, 1.3.1.20), encoded by DHDH or HSD11B1 or AKR1C2 or CBR1 or CBR3 or AKR1C1 or AKR1C3 or AKR1C4. Closed in the default model.
- 4-(methylnitrosamino)-1-(3-pyridyl)-1-butanol + H+ + NADPH + O2 -> 1-(methylnitrosoamino)-4-(3-pyridinyl)-1,4-butanediol + H2O + NADP+ in the cytosol. MAR07063, encoded by CYP2A13. Closed in the default model.
- 1-(methylnitrosoamino)-4-(3-pyridinyl)-1,4-butanediol -> 5-(3-pyridyl)-2-hydroxytetrahydrofuran + N-nitrosomethanamine in the cytosol. MAR07073, no gene assigned. Closed in the default model.
- 5-(3-pyridyl)-2-hydroxytetrahydrofuran + NADPH + O2 -> gamma-hydroxy-3-pyridinebutanoate + H2O + NADP+ in the cytosol. MAR07074, no gene assigned. Closed in the default model.
- 4-(methylnitrosamino)-1-(3-pyridyl)-1-butanol + H+ + NADPH + O2 -> alpha-[3-[(hydroxymethyl)nitrosoamino]propyl]-3-pyridinemethanol + H2O + NADP+ in the cytosol. MAR07064, encoded by CYP2A13. Closed in the default model.
- alpha-[3-[(hydroxymethyl)nitrosoamino]propyl]-3-pyridinemethanol -> alpha-[3-(nitrosoamino)propyl]-3-pyridinemethanol + formaldehyde in the cytosol. MAR07077, no gene assigned. Closed in the default model.
- alpha-[3-(nitrosoamino)propyl]-3-pyridinemethanol -> 1-(3-pyridinyl)-1,4-butanediol + nitrogen in the cytosol. MAR07075, no gene assigned. Closed in the default model.
- 1-(3-pyridinyl)-1,4-butanediol + NADPH + O2 -> gamma-hydroxy-3-pyridinebutanoate + 2 H+ + H2O + NADP+ in the cytosol. MAR07076, no gene assigned. Closed in the default model.
- 4-(methylnitrosamino)-1-(3-pyridyl)-1-butanol + UDP-glucuronate -> 4-(methylnitrosamino)-1-(3-pyridyl)-1-butanol glucuronide + UDP in the cytosol. MAR07065 (EC 2.4.1.17), encoded by UGT2B10 or UGT2A3 or UGT2B28 or UGT3A1 or UGT2B4 or UGT1A6 or UGT3A2 or UGT2B7 or UGT2A1 or UGT2B15 or UGT2B17 or UGT2B11 or UGT1A5 or UGT1A9 or UGT1A1 or UGT1A8 or UGT1A10 or UGT1A3 or UGT1A7 or UGT1A4. Closed in the default model.
- 4-(methylnitrosamino)-1-(3-pyridyl)-1-butanol + UDP-glucuronate -> NNAL-N-glucuronide + UDP in the cytosol. MAR07066 (EC 2.4.1.17), encoded by UGT2B10 or UGT2A3 or UGT2B28 or UGT3A1 or UGT2B4 or UGT1A6 or UGT3A2 or UGT2B7 or UGT2A1 or UGT2B15 or UGT2B17 or UGT2B11 or UGT1A5 or UGT1A9 or UGT1A1 or UGT1A8 or UGT1A10 or UGT1A3 or UGT1A7 or UGT1A4. Closed in the default model.
- 4-(methylnitrosamino)-1-(3-pyridyl)-1-butanol + H+ + NADPH + O2 -> 4-(methylnitrosamino)-1-(3-pyridyl-N-oxide)-1-butanol + H2O + NADP+ in the cytosol. MAR07067, no gene assigned. Closed in the default model.
- 4-(n-nitrosomethylamino)-1-(3-pyridyl)-1-butanone + H+ + NADPH + O2 -> 4-[(hydroxymethyl)nitrosoamino]-1-(3-pyridinyl)-1-butanone + H2O + NADP+ in the cytosol. MAR07060 (EC 1.14.14.1), encoded by CYP3A43 or CYP3A5 or CYP2C18 or CYP1B1 or CYP2C9 or CYP2C8 or CYP1A1 or CYP3A4 or CYP3A7 or CYP2C19 or CYP3A7-CYP3A51P. Closed in the default model.
- 4-[(hydroxymethyl)nitrosoamino]-1-(3-pyridinyl)-1-butanone -> 4-(nitrosoamino)-1-(3-pyridinyl)-1-butanone + formaldehyde in the cytosol. MAR07068, no gene assigned. Closed in the default model.
- 4-(nitrosoamino)-1-(3-pyridinyl)-1-butanone -> 4-hydroxy-1-(3-pyridinyl)-1-butanone + nitrogen in the cytosol. MAR07069, no gene assigned. Closed in the default model.
- 4-hydroxy-1-(3-pyridinyl)-1-butanone + NADPH + O2 -> 3-succinoylpyridine + H+ + H2O + NADP+ in the cytosol. MAR07070, no gene assigned. Closed in the default model.
- 4-(n-nitrosomethylamino)-1-(3-pyridyl)-1-butanone + H+ + NADPH + O2 -> 4-hydroxy-4-(methylnitrosoamino)-1-(3-pyridinyl)-1-butanone + H2O + NADP+ in the cytosol. MAR07061 (EC 1.14.14.1), encoded by CYP2D6 or CYP2E1 or CYP2A13 or CYP2A7 or CYP2A6. Closed in the default model.
- 4-hydroxy-4-(methylnitrosoamino)-1-(3-pyridinyl)-1-butanone -> 4-oxo-1-(3-pyridyl)-1-butanone + N-nitrosomethanamine in the cytosol. MAR07071, no gene assigned. Closed in the default model.
- 4-oxo-1-(3-pyridyl)-1-butanone + H+ + NADPH + O2 -> 3-succinoylpyridine + H2O + NADP+ in the cytosol. MAR07072, no gene assigned. Closed in the default model.
- 4-(n-nitrosomethylamino)-1-(3-pyridyl)-1-butanone + H+ + NADPH + O2 -> 4-(methylnitrosamino)-1-(1-oxido-3-pyridinyl)-1-butanone + H2O + NADP+ in the cytosol. MAR07062, no gene assigned.
- 1-nitronaphthalene + 2 H+ + NADPH + O2 -> 1-nitronaphthalene-5,6-oxide + H2O + NADP+ in the cytosol. MAR07078 (EC 1.14.14.1), encoded by CYP3A43 or CYP3A5 or CYP2C18 or CYP1B1 or CYP2C9 or CYP2C8 or CYP1A1 or CYP3A4 or CYP3A7 or CYP2C19 or CYP3A7-CYP3A51P. Closed in the default model.
- 1-nitronaphthalene-5,6-oxide + H2O -> 1-nitro-5,6-dihydroxy-dihydronaphthalene in the cytosol. MAR07081 (EC 3.3.2.9), encoded by EPHX1. Closed in the default model.
- 1-nitronaphthalene + 2 H+ + NADPH + O2 -> 1-nitronaphthalene-7,8-oxide + H2O + NADP+ in the cytosol. MAR07082 (EC 1.14.14.1), encoded by CYP3A43 or CYP3A5 or CYP2C18 or CYP1B1 or CYP2C9 or CYP2C8 or CYP1A1 or CYP3A4 or CYP3A7 or CYP2C19 or CYP3A7-CYP3A51P. Closed in the default model.
- 1-nitronaphthalene + 3 H+ -> 1-nitrosonaphthalene + H2O in the cytosol. MAR07085, no gene assigned. Closed in the default model.
- 1-nitrosonaphthalene + 2 H+ -> N-hydroxy-1-aminonaphthalene in the cytosol. MAR07086, no gene assigned. Closed in the default model.
- 2 H+ + N-hydroxy-1-aminonaphthalene -> 1-naphthylamine + H2O in the cytosol. MAR07087, no gene assigned. Closed in the default model.
- 1,1-dichloroethylene + H+ + NADPH + O2 -> 2,2-dichloroacetaldehyde + H2O + NADP+ in the cytosol. MAR07088 (EC 1.14.14.1), encoded by CYP3A43 or CYP3A5 or CYP2C18 or CYP1B1 or CYP2C9 or CYP2C8 or CYP1A1 or CYP3A4 or CYP3A7 or CYP2C19 or CYP3A7-CYP3A51P. Closed in the default model.
- 2,2-dichloroacetaldehyde + H2O -> 2,2-dichloro-1,1-ethanediol in the cytosol. MAR07090, no gene assigned. Closed in the default model.
- 1,2-dibromoethane + NADPH + O2 -> 2-bromoacetaldehyde + H2O + hydrobromic acid + NADP+ in the cytosol. MAR07099 (EC 1.14.14.1), encoded by CYP2E1. Closed in the default model.
- PAPS + PNP -> 4-nitrophenyl-sulfate + H+ + PAP in the cytosol. MAR07688 (EC 2.8.2.1), encoded by SULT1A1 or SULT1A2 or SULT1A4 or SULT1A3. Closed in the default model.
- debrisoquin + H+ + NADPH + O2 -> 4-hydroxy-debrisoquine + H2O + NADP+ in the cytosol. MAR08032 (EC 1.14.13.-), encoded by CYP2C9 or CYP2C19.
- H+ + NADPH + O2 + PNP -> 4-nitrocatechol + H2O + NADP+ in the cytosol. MAR08034 (EC 1.14.13.-), encoded by CYP2E1. Closed in the default model.
- H+ + lauric acid + NADPH + O2 -> 12-hydroxydodecanoic acid + H2O + NADP+ in the cytosol. MAR08036 (EC 1.14.15.3), encoded by CYP4A22 or CYP4A11. Closed in the default model.
- H+ + myristic acid + NADPH + O2 -> 14-hydroxytetradecanoic acid + H2O + NADP+ in the cytosol. MAR08037 (EC 1.14.15.3), encoded by CYP4A22 or CYP4A11. Closed in the default model.
- H+ + NADPH + O2 + palmitate -> 16-hydroxyhexadecanoic acid + H2O + NADP+ in the cytosol. MAR08038 (EC 1.14.15.3), encoded by CYP4A22 or CYP4A11. Closed in the default model.
- coumarin + H+ + NADPH + O2 -> H2O + NADP+ + umbelliferone in the cytosol. MAR08040 (EC 1.14.14.1), encoded by CYP2A13 or CYP2A7 or CYP2A6. Closed in the default model.
- antipyrine + H+ + NADPH + 0.5 O2 -> edaravone + methanol + NADP+ in the cytosol. MAR08043 (EC 1.14.14.1), encoded by CYP2C18.
- H+ + NADPH + O2 + omeprazole -> 5-hydroxy-omeprazole + H2O + NADP+ in the cytosol. MAR08046 (EC 1.14.13.-), encoded by CYP2C19.
- H+ + NADPH + O2 + paclitaxel -> 6-hydroxypaclitaxel + H2O + NADP+ in the cytosol. MAR08049 (EC 1.14.14.1), encoded by CYP2C8. Closed in the default model.
- H+ + NADPH + O2 + tolbutamide -> 4-hydroxy-tolbutamide + H2O + NADP+ in the cytosol. MAR08052 (EC 1.14.13.-), encoded by CYP2C9. Closed in the default model.
- H+ + NADPH + nifedipine + O2 -> H2O + hydroxy-nifedipine + NADP+ in the cytosol. MAR08055 (EC 1.14.13.32), encoded by CYP3A4. Closed in the default model.
- ebastine + H+ + NADPH + O2 -> H2O + hydroxylated-ebastine + NADP+ in the endoplasmic reticulum. MAR08059 (EC 1.14.14.1), encoded by CYP4F12.
- H+ + limonene + NADPH + O2 -> (-)-trans-carveol + H2O + NADP+ in the cytosol. MAR08596 (EC 1.14.13.80), encoded by CYP2C9 or CYP2C19.
- H+ + limonene + NADPH + O2 -> H2O + NADP+ + perillyl alcohol in the cytosol. MAR08598, encoded by CYP2C9 or CYP2C19. Closed in the default model.
- (+)-alpha-pinene + H+ + NADPH + O2 -> alpha-pinene-oxide + H2O + NADP+ in the cytosol. MAR08601, encoded by CYP2C9 or CYP2C19. Closed in the default model.
- 4-nitrophenyl-phosphate + H2O -> Pi + PNP in the extracellular. MAR09569 (EC 3.1.3.1, 3.1.3.2, 3.1.3.41), encoded by ALDH3B1 or ACP3 or ACP5 or ACP2 or ACP4 or ACP1 or PXYLP1 or ALPL or ACP6 or ALPP or ALPG or ALPI or ALDH1A3. PMID 11797369, 1730777, 388794. Closed in the default model.
Boundary reactions, extracellular, closed by default: lovastatin-hydroxyacid form; pitavastatin-M13.